v7_tac125_gg_growth_bounds (mdziurzynski/tac125_to_pytfa): Nicotinate and nicotinamide metabolism
Organism: an organism or community that the file does not name
16 reactions and 14 genes.
The model file names no subsystems; reactions are grouped by the subsystem or pathway that their identifiers have in BiGG, VMH, KEGG or MetaCyc, so a group may be only a fragment of its pathway.

1. L-aspartate:NADP+ oxidoreductase (deaminating) (rxn05117), EC 1.4.1.21
   NADP + L-Aspartate -> NADPH + 2 H+ + Iminoaspartate  (cytosol)
   Genes: PSHA_RS14950

2. quinolinate synthase (rxn02988), EC 2.5.1.72
   2 H2O + Phosphate + H+ + Quinolinate <-> Glycerone-phosphate + Iminoaspartate  (cytosol)
   Genes: PSHA_RS09155

3. L-aspartate:NAD+ oxidoreductase (deaminating) (rxn05119), EC 1.4.1.21
   NAD + L-Aspartate -> NADH + 2 H+ + Iminoaspartate  (cytosol)
   Genes: PSHA_RS14950

4. L-aspartate oxidase (rxn00338), EC 1.4.3.16
   O2 + L-Aspartate -> H2O2 + H+ + Iminoaspartate  (cytosol)
   Genes: PSHA_RS03540

5. ATP:NAD+ 2'-phosphotransferase (rxn00077), EC 2.7.1.23
   ATP + NAD <-> NADP + ADP  (cytosol)
   Genes: PSHA_RS06020

6. NADPH:NAD+ oxidoreductase (B-specific) (rxn00083), EC 1.6.1.1
   NAD + NADPH <-> NADH + NADP  (cytosol)
   Genes: PSHA_RS14220

7. NAD+ phosphohydrolase (rxn00076), EC 3.6.1.22, 3.6.1.9
   H2O + NAD <-> AMP + Nicotinamide ribonucleotide  (cytosol)
   Genes: PSHA_RS05320 or PSHA_RS09515

8. Nicotinamide ribonucleotide phosphohydrolase (rxn01670), EC 3.1.3.5
   H2O + Nicotinamide ribonucleotide -> Phosphate + H+ + N-Ribosylnicotinamide  (cytosol)
   Genes: PSHA_RS16500 or PSHA_RS10695

9. N-Ribosylnicotinamide:orthophosphate ribosyltransferase (rxn01646), EC 2.4.2.1
   Phosphate + N-Ribosylnicotinamide <-> Nicotinamide + Ribose 1-phosphate  (cytosol)
   Genes: PSHA_RS15265

10. Nicotinate D-ribonucleoside:orthophosphate ribosyltransferase (rxn01647), EC 2.4.2.1
   Phosphate + Nicotinate D-ribonucleoside <-> Niacin + Ribose 1-phosphate  (cytosol)
   Genes: PSHA_RS15265

11. ATP:nicotinamide-nucleotide adenylyltransferase (rxn00105), EC 2.7.7.1, 2.7.7.18
   ATP + Nicotinamide ribonucleotide <-> NAD + PPi  (cytosol)
   Genes: PSHA_RS05025

12. ATP:nicotinamide-nucleotide adenylyltransferase (rxn02155), EC 2.7.7.18
   ATP + Nicotinate ribonucleotide -> PPi + Deamido-NAD  (cytosol)
   Genes: PSHA_RS05025

13. Deamino-NAD+:ammonia ligase (AMP-forming) (rxn00138), EC 6.3.1.5, 6.3.5.1
   ATP + NH3 + Deamido-NAD -> NAD + PPi + AMP  (cytosol)
   Genes: PSHA_RS00385

14. Deamino-NAD+ nucleotidohydrolase (rxn02154), EC 3.6.1.22, 3.6.1.9
   H2O + Deamido-NAD <-> AMP + Nicotinate ribonucleotide  (cytosol)
   Genes: GapFill

15. Nicotinate-nucleotide:pyrophosphate phosphoribosyltransferase (rxn02402), EC 2.4.2.19
   CO2 + PPi + Nicotinate ribonucleotide <-> 2 H+ + PRPP + Quinolinate  (cytosol)
   Genes: PSHA_RS01910

16. Nicotinate D-ribonucleotide phosphohydrolase (rxn02400), EC 3.1.3.5
   H2O + Nicotinate ribonucleotide <-> Phosphate + H+ + Nicotinate D-ribonucleoside  (cytosol)
   Genes: PSHA_RS16500 or PSHA_RS10695

Genes: PSHA_RS09155, PSHA_RS15265, PSHA_RS14950, PSHA_RS05025, PSHA_RS01910, PSHA_RS00385, PSHA_RS03540, PSHA_RS06020, PSHA_RS16500, PSHA_RS10695, PSHA_RS14220, PSHA_RS05320, PSHA_RS09515, GapFill